AGORA2 Mobiluncus mulieris FB024 16: Cell wall biosynthesis
Organism: Mobiluncus mulieris FB024 16
35 reactions and 18 genes.
Reactions are grouped by the subsystem they have in other AGORA2 strains.

1. CDP-glycerol polyglycerophosphate glycerophosphotransferase (CDPGLYCGPT)
   N-Acetyl-beta-D-mannosaminyl-1,4-N-acetyl-D- glucosaminyldiphosphoundecaprenol + 45 CDPglycerol <-> 45 CMP + 45 H+ + Prenol-45n teichoic acid  (cytoplasm)

2. D-alanine-polyphosphoribitol ligase (ALAPGPL)
   45 D-alanine + 45 ATP + Prenol-45n teichoic acid -> 45 AMP + 45 H2O + 45 Diphosphate + Prenol-45n teichoic acid-alanine substituted  (cytoplasm)

3. Teichoic acid D-alanine substituted export (TECAAE)
   Peptidoglycan polymer (n-1 subunits) + Prenol-45n teichoic acid-alanine substituted <-> glycerol teichoic acid (n=45), linked, D-ala substituted + Undecaprenyl phosphate  (cytoplasm)
   Genes: unknown gene and HMPREF9278_RS04900

4. UDP-N-acetylglucosamine:undecaprenylphosphate N-acetylglucosamine -1-phosphate transferase (ACGAMT), EC 2.7.8.33
   UDP-N-acetyl-alpha-D-glucosamine(2-) + Undecaprenyl phosphate -> UMP + Undecaprenyl diphospho N-acetyl-glucosamine  (cytoplasm)
   Genes: HMPREF9278_RS07665

5. Minor teichoic acid synthesis (n=30) (TECA4S)
   H2O + 30 UDP-N-acetyl-D-galactosamine(2-) + 30 UDPglucose <-> minor teichoic acid (acetylgalactosamine glucose phosphate, n=30) + 30 UDP + 30 UMP  (cytoplasm)

6. phospho-N-acetylmuramoyl-pentapeptide-transferase (gamma-glutamate) (PAPPT2), EC 2.7.8.13
   UDP-N-acetylmuramoyl-L-alanyl-gamma-D-glutamyl-L-lysyl-D-alanyl-D-alanine + Undecaprenyl phosphate -> Undecaprenyl-diphospho-N-acetylmuramoyl-L-alanyl-gamma-D-glutamyl-L-lysyl-D-alanyl-D-alanine + UMP  (cytoplasm)
   Genes: HMPREF9278_RS05190

7. UDP-N-acetylglucosamine-N-acetylmuramyl-(pentapeptide)pyrophosphoryl-undecaprenol N-acetylglucosamine transferase (UAGPT2), EC 2.4.1.227
   Undecaprenyl-diphospho-N-acetylmuramoyl-L-alanyl-gamma-D-glutamyl-L-lysyl-D-alanyl-D-alanine + UDP-N-acetyl-alpha-D-glucosamine(2-) -> H+ + Undecaprenyl-diphospho-N-acetylmuramoyl-(N-acetylglucosamine)-L-alanyl-gamma-D-glutamyl-L-lysyl-D-alanyl-D-alanine + UDP  (cytoplasm)
   Genes: HMPREF9278_RS05205

8. glutamine synthetase (uaaGgla) (GLNSP2), EC 6.3.1.2
   ATP + Ammonium + Undecaprenyl-diphospho-N-acetylmuramoyl-(N-acetylglucosamine)-L-alanyl-gamma-D-glutamyl-L-lysyl-D-alanyl-D-alanine -> ADP + H+ + phosphate + Undecaprenyl-diphospho-N-acetylmuramoyl-(N-acetylglucosamine)-L-alanyl-D-isoglutaminyl-L-lysyl-D-alanyl-D-alanine  (cytoplasm)
   Genes: HMPREF9278_RS06610 or HMPREF9278_RS05615

9. phospho-N-acetylmuramoyl-pentapeptide-transferase (meso-2,6-diaminopimelate) (PAPPT3), EC 2.7.8.13
   Undecaprenyl phosphate + UDP-N-acetylmuramoyl-L-alanyl-D-glutamyl-meso-2,6-diaminopimeloyl-D-alanyl-D-alanine -> Undecaprenyl-diphospho-N-acetylmuramoyl-L-alanyl-D-glutamyl-meso-2,6-diaminopimeloyl-D-alanyl-D-alanine + UMP  (cytoplasm)
   Genes: HMPREF9278_RS05190

10. UDP-N-acetylglucosamine-N-acetylmuramyl-(pentapeptide)pyrophosphoryl-undecaprenol N-acetylglucosamine transferase (UAGPT3), EC 2.4.1.227
   UDP-N-acetyl-alpha-D-glucosamine(2-) + Undecaprenyl-diphospho-N-acetylmuramoyl-L-alanyl-D-glutamyl-meso-2,6-diaminopimeloyl-D-alanyl-D-alanine -> H+ + Undecaprenyl-diphospho-N-acetylmuramoyl-(N-acetylglucosamine)-L-ala-D-glu-meso-2,6-diaminopimeloyl-D-ala-D-ala + UDP  (cytoplasm)
   Genes: HMPREF9278_RS05205

11. glutamine synthetase (uaagmda) (GLNSP3), EC 6.3.1.2
   ATP + Ammonium + Undecaprenyl-diphospho-N-acetylmuramoyl-(N-acetylglucosamine)-L-ala-D-glu-meso-2,6-diaminopimeloyl-D-ala-D-ala -> ADP + H+ + phosphate + Undecaprenyl-diphospho-N-acetylmuramoyl-(N-acetylglucosamine)-L-alanyl-D-glutaminyl-meso-2,6-diaminopimeloyl-D-alanyl-D-alanine  (cytoplasm)
   Genes: HMPREF9278_RS05615 or HMPREF9278_RS06610

12. Peptidoglycan subunit synthesis (PEPGLY)
   Peptidoglycan polymer (n-1 subunits) + H+ + Undecaprenyl-diphospho-N-acetylmuramoyl-(N-acetylglucosamine)-L-ala-D-glu-meso-2,6-diaminopimeloyl-D-ala-D-ala -> Peptidoglycan polymer (n subunits) + CO2 + Undecaprenyl diphosphate  (cytoplasm)
   Genes: HMPREF9278_RS00885 or HMPREF9278_RS01275

13. undecaprenyl-diphosphatase (UDCPDP), EC 3.6.1.27
   H2O + Undecaprenyl diphosphate -> H+ + phosphate + Undecaprenyl phosphate  (cytoplasm)
   Genes: HMPREF9278_RS03035

14. Teichoic acid glucose substituted export (TECAGE)
   Peptidoglycan polymer (n-1 subunits) + Prenol-45n teichoic acid-glucose substituted <-> glycerol teichoic acid (n=45), linked, glucose substituted + Undecaprenyl phosphate  (cytoplasm)
   Genes: HMPREF9278_RS04900 and unknown gene

15. Teichoic acid unsubstituted export (TECAUE)
   Peptidoglycan polymer (n-1 subunits) + Prenol-45n teichoic acid <-> glycerol teichoic acid (n=45), linked, unsubstituted + Undecaprenyl phosphate  (cytoplasm)
   Genes: unknown gene and HMPREF9278_RS04900

16. Polyglycerol-phosphate alpha-glucosyltransferase (PGPGT)
   Prenol-45n teichoic acid + 45 UDPglucose <-> 45 H+ + Prenol-45n teichoic acid-glucose substituted + 45 UDP  (cytoplasm)

17. glucosamine-1-phosphate N-acetyltransferase (G1PACT), EC 2.3.1.157
   Acetyl-CoA + D-Glucosamine 1-phosphate -> N-Acetyl-D-glucosamine 1-phosphate + CoA + H+  (cytoplasm)
   Genes: HMPREF9278_RS08760 and HMPREF9278_RS08760

18. glutamine synthetase (uaaAgld) (GLNSP1), EC 6.3.1.2
   ATP + Ammonium + Undecaprenyl-diphospho-N-acetylmuramoyl-(N-acetylglucosamine)-L-alanyl-D-glutamyl-L-lysyl-D-alanyl-D-alanine -> ADP + H+ + phosphate + Undecaprenyl-diphospho-N-acetylmuramoyl-(N-acetylglucosamine)-L-alanyl-D-glutaminyl-L-lysyl-D-alanyl-D-alanine  (cytoplasm)
   Genes: HMPREF9278_RS05615 or HMPREF9278_RS06610

19. phosphoglucosamine mutase (PGAMT), EC 5.4.2.10
   D-Glucosamine 1-phosphate <-> D-Glucosamine 6-phosphate  (cytoplasm)
   Genes: HMPREF9278_RS05490 or HMPREF9278_RS09415

20. DTDP-4-Dehydrorhamnose 3, 5-Epimerase (TDPDRE), EC 5.1.3.13
   dTDP-4-dehydro-6-deoxy-alpha-D-glucose(2-) -> dTDP-4-dehydro-6-deoxy-L-mannose(2-)  (cytoplasm)
   Genes: HMPREF9278_RS04855

21. myristoyl-lipoteichoic acid synthesis (n=24), linked, N-acetylglucosamine substituted (TECA5S140), EC 2.7.8.-
   Myristoyllipoteichoic acid (n=24), linked, unsubstituted + 24 UDP-N-acetyl-alpha-D-glucosamine(2-) <-> 24 H+ + Myristoyllipoteichoic acid (n=24), linked, N-acetyl-D-glucosamine + 24 UDP  (cytoplasm)
   Genes: HMPREF9278_RS07665

22. palmitoyl-lipoteichoic acid synthesis (n=24), linked, N-acetylglucosamine substituted (TECA5S160), EC 2.7.8.-
   Palmitoyllipoteichoic acid (n=24), linked, unsubstituted + 24 UDP-N-acetyl-alpha-D-glucosamine(2-) <-> 24 H+ + Palmitoyllipoteichoic acid (n=24), linked, N-acetyl-D-glucosamine + 24 UDP  (cytoplasm)
   Genes: HMPREF9278_RS07665

23. stearoyl-lipoteichoic acid synthesis (n=24), linked, N-acetylglucosamine substituted (TECA5S180), EC 2.7.8.-
   Stearoyllipoteichoic acid (n=24), linked, unsubstituted + 24 UDP-N-acetyl-alpha-D-glucosamine(2-) <-> 24 H+ + Stearoyllipoteichoic acid (n=24), linked, N-acetyl-D-glucosamine + 24 UDP  (cytoplasm)
   Genes: HMPREF9278_RS07665

24. anteisopentadecanoyl-lipoteichoic acid synthesis (n=24), linked, N-acetylglucosamine substituted (TECA5SAI15), EC 2.7.8.-
   Anteisopentadecanoyllipoteichoic acid (n=24), linked, unsubstituted + 24 UDP-N-acetyl-alpha-D-glucosamine(2-) <-> Anteisopentadecanoyllipoteichoic acid (n=24), linked, N-acetyl-D-glucosamine + 24 H+ + 24 UDP  (cytoplasm)
   Genes: HMPREF9278_RS07665

25. anteisoheptadecanoyl-lipoteichoic acid synthesis (n=24), linked, N-acetylglucosamine substituted (TECA5SAI17), EC 2.7.8.-
   Anteisoheptadecanoyllipoteichoic acid (n=24), linked, unsubstituted + 24 UDP-N-acetyl-alpha-D-glucosamine(2-) <-> Anteisoheptadecanoyllipoteichoic acid (n=24), linked, N-acetyl-D-glucosamine + 24 H+ + 24 UDP  (cytoplasm)
   Genes: HMPREF9278_RS07665

26. isotetradecanoyl-lipoteichoic acid synthesis (n=24), linked, N-acetylglucosamine substituted (TECA5SI14), EC 2.7.8.-
   Isotetradecanoyllipoteichoic acid (n=24), linked, unsubstituted + 24 UDP-N-acetyl-alpha-D-glucosamine(2-) <-> 24 H+ + Isotetradecanoyllipoteichoic acid (n=24), linked, N-acetyl-D-glucosamine + 24 UDP  (cytoplasm)
   Genes: HMPREF9278_RS07665

27. isopentadecanoyl-lipoteichoic acid synthesis (n=24), linked, N-acetylglucosamine substituted (TECA5SI15), EC 2.7.8.-
   Isopentadecanoyllipoteichoic acid (n=24), linked, unsubstituted + 24 UDP-N-acetyl-alpha-D-glucosamine(2-) <-> 24 H+ + Isopentadecanoyllipoteichoic acid (n=24), linked, N-acetyl-D-glucosamine + 24 UDP  (cytoplasm)
   Genes: HMPREF9278_RS07665

28. isohexadecanoyl-lipoteichoic acid synthesis (n=24), linked, N-acetylglucosamine substituted (TECA5SI16), EC 2.7.8.-
   Isohexadecanoyllipoteichoic acid (n=24), linked, unsubstituted + 24 UDP-N-acetyl-alpha-D-glucosamine(2-) <-> 24 H+ + Isohexadecanoyllipoteichoic acid (n=24), linked, N-acetyl-D-glucosamine + 24 UDP  (cytoplasm)
   Genes: HMPREF9278_RS07665

29. isoheptadecanoyl-lipoteichoic acid synthesis (n=24), linked, N-acetylglucosamine substituted (TECA5SI17), EC 2.7.8.-
   Isoheptadecanoyllipoteichoic acid (n=24), linked, unsubstituted + 24 UDP-N-acetyl-alpha-D-glucosamine(2-) <-> 24 H+ + Isoheptadecanoyllipoteichoic acid (n=24), linked, N-acetyl-D-glucosamine + 24 UDP  (cytoplasm)
   Genes: HMPREF9278_RS07665

30. UDP-N-acetylenolpyruvoylglucosamine reductase (UAPGR), EC 1.1.1.158
   H+ + NADPH + UDP-N-acetyl-3-O-(1-carboxyvinyl)-D-glucosamine -> NADP+ + UDP-N-acetylmuramate  (cytoplasm)
   Genes: HMPREF9278_RS07845

31. UDP-N-acetylmuramoyl-L-alanine synthetase (UAMAS), EC 6.3.2.8
   L-alanine + ATP + UDP-N-acetylmuramate -> ADP + H+ + phosphate + UDP-N-acetylmuramoyl-L-alanine  (cytoplasm)
   Genes: HMPREF9278_RS05210

32. UDP-N-acetylmuramoyl-L-alanyl-D-glutamate synthetase (UAMAGS), EC 6.3.2.9
   ATP + D-Glutamate + UDP-N-acetylmuramoyl-L-alanine -> ADP + H+ + phosphate + UDP-N-acetylmuramoyl-L-alanyl-D-glutamate  (cytoplasm)
   Genes: HMPREF9278_RS05195

33. UDP-N-acetylmuramoyl-L-alanyl-D-glutamyl-meso-2,6-diaminopimelate synthetase (UAAGDS), EC 6.3.2.13
   meso-2,6-Diaminoheptanedioate + ATP + UDP-N-acetylmuramoyl-L-alanyl-D-glutamate -> ADP + H+ + phosphate + UDP-N-acetylmuramoyl-L-alanyl-D-gamma-glutamyl-meso-2,6-diaminopimelate  (cytoplasm)
   Genes: HMPREF9278_RS05180

34. UDP-N-acetylmuramoyl-L-alanyl-D-glutamyl-meso-2,6-diaminopimeloyl-D-alanyl-D-alanine synthetase (UGMDDS), EC 6.3.2.15
   D-Alanyl-D-alanine + ATP + UDP-N-acetylmuramoyl-L-alanyl-D-gamma-glutamyl-meso-2,6-diaminopimelate -> ADP + H+ + phosphate + UDP-N-acetylmuramoyl-L-alanyl-D-glutamyl-meso-2,6-diaminopimeloyl-D-alanyl-D-alanine  (cytoplasm)

35. Undecaprenyl diphosphate synthase (UDCPDPS), EC 2.5.1.31
   Farnesyl diphosphate + 8 Isopentenyl diphosphate -> 8 Diphosphate + Undecaprenyl diphosphate  (cytoplasm)
   Genes: HMPREF9278_RS08555